A KEGG organism pathway
Organism: Pseudomonas viciae (Prokaryotes > Bacteria > other Gammaproteobacteria > Pseudomonas) (part 1 of 3)
The steps and any description are KEGG's general ones. This genome's genes are matched to them by orthology.

## Reaction sequence 1
(1) beta-D-Glucose 6-phosphate <=> D-Glucono-1,5-lactone 6-phosphate. beta-D-Glucose 6-phosphate + NADP+ <=> D-Glucono-1,5-lactone 6-phosphate + NADPH + H+ (R02736, EC 1.1.1.363, 1.1.1.49). Catalysed by glucose-6-phosphate 1-dehydrogenase: zwf (EPZ47_06665), EPZ47_13455. Alternatively: beta-D-Glucose 6-phosphate + NAD+ <=> D-Glucono-1,5-lactone 6-phosphate + NADH + H+ (R10907, EC 1.1.1.363). Catalysed by glucose-6-phosphate 1-dehydrogenase: zwf, EPZ47_13455.
(2) D-Glucono-1,5-lactone 6-phosphate <=> 6-Phospho-D-gluconate. D-Glucono-1,5-lactone 6-phosphate + H2O <=> 6-Phospho-D-gluconate (R02035, EC 3.1.1.31). Catalysed by 6-phosphogluconolactonase: pgl (EPZ47_06670); 6-phosphogluconolactonase: EPZ47_12720.
(3) 6-Phospho-D-gluconate <=> D-Ribulose 5-phosphate. 6-Phospho-D-gluconate + NADP+ <=> D-Ribulose 5-phosphate + CO2 + NADPH + H+ (R01528, EC 1.1.1.44). Catalysed by 6-phosphogluconate dehydrogenase: gnd (EPZ47_13450). Alternatively: 6-Phospho-D-gluconate + NAD+ <=> D-Ribulose 5-phosphate + CO2 + NADH + H+ (R10221, EC 1.1.1.343). Catalysed by 6-phosphogluconate dehydrogenase: gnd.
(4) D-Ribulose 5-phosphate <=> D-Xylulose 5-phosphate (R01529, EC 5.1.3.1). Catalysed by ribulose-phosphate 3-epimerase: EPZ47_27020.
(5) From the product of step 3: D-Ribulose 5-phosphate <=> D-Ribose 5-phosphate. D-Ribose 5-phosphate <=> D-Ribulose 5-phosphate (R01056, EC 5.3.1.6). Catalysed by ribose 5-phosphate isomerase A: rpiA (EPZ47_01110).
(6) D-Ribose 5-phosphate + D-Xylulose 5-phosphate <=> Sedoheptulose 7-phosphate + D-Glyceraldehyde 3-phosphate. Sedoheptulose 7-phosphate + D-Glyceraldehyde 3-phosphate <=> D-Ribose 5-phosphate + D-Xylulose 5-phosphate (R01641, EC 2.2.1.1). Catalysed by transketolase: tkt (EPZ47_27770).
(7) Sedoheptulose 7-phosphate + D-Glyceraldehyde 3-phosphate <=> D-Erythrose 4-phosphate + D-Fructose 6-phosphate (R08575, EC 2.2.1.2). Catalysed by transaldolase: tal (EPZ47_09645).
(8) D-Erythrose 4-phosphate + D-Xylulose 5-phosphate <=> D-Fructose 6-phosphate + D-Glyceraldehyde 3-phosphate. D-Fructose 6-phosphate + D-Glyceraldehyde 3-phosphate <=> D-Erythrose 4-phosphate + D-Xylulose 5-phosphate (R01067, EC 2.2.1.1). Catalysed by transketolase: tkt.
(9) D-Fructose 6-phosphate <=> alpha-D-Glucose 6-phosphate. alpha-D-Glucose 6-phosphate <=> D-Fructose 6-phosphate (R13199, EC 5.3.1.9). Catalysed by glucose-6-phosphate isomerase: EPZ47_25255.
(10) alpha-D-Glucose 6-phosphate <=> beta-D-Glucose 6-phosphate (R02739, EC 5.1.3.15, 5.3.1.9). Catalysed by glucose-6-phosphate 1-epimerase: EPZ47_29465; glucose-6-phosphate isomerase: EPZ47_25255.

## Reaction sequence 2 (genes listed for only part of it)
(1) L-Lysine <=> 5-Aminopentanamide. L-Lysine + Oxygen <=> 5-Aminopentanamide + CO2 + H2O (R00449, EC 1.13.12.2). Catalysed by lysine 2-monooxygenase: EPZ47_27210.
(2) 5-Aminopentanamide <=> 5-Aminopentanoate. 5-Aminopentanamide + H2O <=> 5-Aminopentanoate + Ammonia (R02273, EC 3.5.1.30). Catalysed by 5-aminopentanamidase: EPZ47_27215.
(3) 5-Aminopentanoate <=> 5-Oxopentanoate. 5-Aminopentanoate + 2-Oxoglutarate <=> 5-Oxopentanoate + L-Glutamate (R02274, EC 2.6.1.48). Catalysed by 4-aminobutyrate aminotransferase / (S)-3-amino-2-methylpropionate transaminase / 5-aminovalerate transaminase: gabT (EPZ47_17795); 5-aminovalerate/4-aminobutyrate aminotransferase: EPZ47_00770.
(4) 5-Oxopentanoate <=> Glutarate. 5-Oxopentanoate + NAD+ + H2O <=> Glutarate + NADH + H+ (R02401, EC 1.2.1.20). Catalysed by succinate-semialdehyde dehydrogenase / glutarate-semialdehyde dehydrogenase: EPZ47_00765, EPZ47_10905, EPZ47_11330, EPZ47_17820, EPZ47_23815.
(5) Glutarate + 2-Oxoglutarate <=> (S)-2-Hydroxyglutarate + Succinate. Reaction R12216. No gene is listed for this step.
(6) (S)-2-Hydroxyglutarate <=> 2-Oxoglutarate. Reaction R12217. No gene is listed for this step.
(7) From the product of step 4: Glutarate <=> Glutaryl-CoA. Glutarate + Succinyl-CoA <=> Glutaryl-CoA + Succinate (R13035, EC 2.8.3.-). Catalysed by glutaryl-CoA transferase: EPZ47_00655.
(8) Glutaryl-CoA <=> Crotonoyl-CoA. Glutaryl-CoA + Electron-transferring flavoprotein <=> Crotonoyl-CoA + Reduced electron-transferring flavoprotein + CO2 (R02488, EC 1.3.8.6). Catalysed by glutaryl-CoA dehydrogenase: EPZ47_00650.
(9) Crotonoyl-CoA <=> (S)-3-Hydroxybutanoyl-CoA. (S)-3-Hydroxybutanoyl-CoA <=> Crotonoyl-CoA + H2O (R03026, EC 4.2.1.17). Catalysed by enoyl-CoA hydratase: EPZ47_14495; 3-hydroxyacyl-CoA dehydrogenase / enoyl-CoA hydratase / 3-hydroxybutyryl-CoA epimerase: EPZ47_20260; 3-hydroxyacyl-CoA dehydrogenase / enoyl-CoA hydratase / 3-hydroxybutyryl-CoA epimerase / enoyl-CoA isomerase: fadB (EPZ47_09480).
(10) (S)-3-Hydroxybutanoyl-CoA <=> Acetoacetyl-CoA. (S)-3-Hydroxybutanoyl-CoA + NAD+ <=> Acetoacetyl-CoA + NADH + H+ (R01975, EC 1.1.1.35). Catalysed by 3-hydroxyacyl-CoA dehydrogenase / enoyl-CoA hydratase / 3-hydroxybutyryl-CoA epimerase: EPZ47_20260; 3-hydroxyacyl-CoA dehydrogenase / enoyl-CoA hydratase / 3-hydroxybutyryl-CoA epimerase / enoyl-CoA isomerase: fadB; 3-hydroxyacyl-CoA dehydrogenase: EPZ47_01340.
(11) Acetoacetyl-CoA <=> Acetyl-CoA. 2 Acetyl-CoA <=> CoA + Acetoacetyl-CoA (R00238, EC 2.3.1.16, 2.3.1.9). Catalysed by acetyl-CoA C-acetyltransferase: EPZ47_03295, EPZ47_10345, EPZ47_14485, EPZ47_20265; acetyl-CoA acyltransferase: EPZ47_08295, fadA (EPZ47_09485).

## Reaction sequence 3
(1) Oxaloacetate + Propanoyl-CoA <=> 2-Methylcitrate. 2-Methylcitrate + CoA <=> Propanoyl-CoA + Oxaloacetate + H2O (R00931, EC 2.3.3.5). Catalysed by 2-methylcitrate synthase: EPZ47_20050.
(2) 2-Methylcitrate <=> 2-Methyl-trans-aconitate. 2-Methylcitrate <=> 2-Methyl-trans-aconitate + H2O (R11263, EC 4.2.1.117). Catalysed by 2-methylcitrate dehydratase (2-methyl-trans-aconitate forming): acnD (EPZ47_20040).
(3) 2-Methyl-trans-aconitate <=> (Z)-But-2-ene-1,2,3-tricarboxylate (R11264, EC 5.3.3.-). Catalysed by 2-methylaconitate isomerase: prpF (EPZ47_20035).
(4) (Z)-But-2-ene-1,2,3-tricarboxylate <=> (2S,3R)-3-Hydroxybutane-1,2,3-tricarboxylate. (2S,3R)-3-Hydroxybutane-1,2,3-tricarboxylate <=> (Z)-But-2-ene-1,2,3-tricarboxylate + H2O (R04425, EC 4.2.1.99). Catalysed by aconitate hydratase 2 / 2-methylisocitrate dehydratase: acnB (EPZ47_12500); aconitate hydratase A / 2-methylisocitrate dehydratase: acnA (EPZ47_09425).
(5) (2S,3R)-3-Hydroxybutane-1,2,3-tricarboxylate <=> Succinate. (2S,3R)-3-Hydroxybutane-1,2,3-tricarboxylate <=> Pyruvate + Succinate (R00409, EC 4.1.3.30). Catalysed by isocitrate/methylisocitrate lyase: aceA (EPZ47_18210); methylisocitrate lyase: prpB (EPZ47_20055).
(6) Succinate <=> Fumarate. Quinone + Succinate <=> Hydroquinone + Fumarate (R02164, EC 1.3.5.1). Catalysed by succinate dehydrogenase flavoprotein subunit: EPZ47_20990; succinate dehydrogenase iron-sulfur subunit: EPZ47_20985; succinate dehydrogenase cytochrome b subunit: sdhC (EPZ47_21000); succinate dehydrogenase membrane anchor subunit: sdhD (EPZ47_20995).
(7) Fumarate <=> (S)-Malate. (S)-Malate <=> Fumarate + H2O (R01082, EC 4.2.1.2). Catalysed by fumarate hydratase, class I: EPZ47_23720; fumarate hydratase, class II: EPZ47_04460, EPZ47_08310.
(8) (S)-Malate <=> Oxaloacetate. (S)-Malate + Quinone <=> Oxaloacetate + Hydroquinone (R00361, EC 1.1.5.4). Catalysed by malate dehydrogenase (quinone): mqo (EPZ47_14200), mqo (EPZ47_24740).

## Reaction sequence 4
(1) Nitrate <=> Nitrite. Nitrite + Acceptor + H2O <=> Nitrate + Reduced acceptor (R00798, EC 1.7.99.-). Catalysed by nitrate reductase / nitrite oxidoreductase, alpha subunit: EPZ47_13090; nitrate reductase / nitrite oxidoreductase, beta subunit: narH (EPZ47_13095); assimilatory nitrate reductase catalytic subunit: EPZ47_09150; nitrate reductase gamma subunit: narI (EPZ47_13105).
(2) Nitrite <=> Nitric oxide. Nitric oxide + H2O + Ferricytochrome c <=> Nitrite + Ferrocytochrome c + H+ (R00783, EC 1.7.2.1). Catalysed by nitrite reductase (NO-forming) / hydroxylamine reductase: EPZ47_12960. Alternatively: Nitric oxide + H2O + Oxidized azurin <=> Nitrite + Reduced azurin + H+ (R00785, EC 1.7.2.1). Catalysed by nitrite reductase (NO-forming) / hydroxylamine reductase: EPZ47_12960.
(3) Nitric oxide <=> Nitrous oxide. 2 Nitric oxide + 2 Ferrocytochrome c + 2 H+ <=> Nitrous oxide + 2 Ferricytochrome c + H2O (R00294, EC 1.7.2.5). Catalysed by nitric oxide reductase subunit C: EPZ47_12985; nitric oxide reductase subunit B: EPZ47_12990.
(4) Nitrous oxide <=> Nitrogen. Nitrogen + 2 Ferricytochrome c + H2O <=> Nitrous oxide + 2 Ferrocytochrome c + 2 H+ (R02804, EC 1.7.2.4). Catalysed by nitrous-oxide reductase: EPZ47_16205.

## Reaction sequence 5
(1) 3,4-Dihydroxyphenylacetate <=> 2-Hydroxy-5-carboxymethylmuconate semialdehyde. 3,4-Dihydroxyphenylacetate + Oxygen <=> 2-Hydroxy-5-carboxymethylmuconate semialdehyde (R03303, EC 1.13.11.15). Catalysed by 3,4-dihydroxyphenylacetate 2,3-dioxygenase: hpaD (EPZ47_13760).
(2) 2-Hydroxy-5-carboxymethylmuconate semialdehyde <=> 5-Carboxymethyl-2-hydroxymuconate. 2-Hydroxy-5-carboxymethylmuconate semialdehyde + NAD+ + H2O <=> 5-Carboxymethyl-2-hydroxymuconate + NADH + H+ (R04418, EC 1.2.1.60). Catalysed by 5-carboxymethyl-2-hydroxymuconic-semialdehyde dehydrogenase: hpaE (EPZ47_13770).
(3) 5-Carboxymethyl-2-hydroxymuconate <=> 5-Carboxy-2-oxohept-3-enedioate (R04379, EC 5.3.3.10). Catalysed by 5-carboxymethyl-2-hydroxymuconate isomerase: EPZ47_07390, EPZ47_13755.
(4) 5-Carboxy-2-oxohept-3-enedioate <=> 2-Hydroxyhepta-2,4-dienedioate. 5-Carboxy-2-oxohept-3-enedioate <=> 2-Hydroxyhepta-2,4-dienedioate + CO2 (R04380, EC 4.1.1.68). Catalysed by 5-oxopent-3-ene-1,2,5-tricarboxylate decarboxylase / 2-hydroxyhepta-2,4-diene-1,7-dioate isomerase: EPZ47_13775, EPZ47_13780.
(5) 2-Hydroxyhepta-2,4-dienedioate <=> 2-Oxohept-3-enedioate. 2-Oxohept-3-enedioate <=> 2-Hydroxyhepta-2,4-dienedioate (R04134, EC 5.3.3.-). Catalysed by 5-oxopent-3-ene-1,2,5-tricarboxylate decarboxylase / 2-hydroxyhepta-2,4-diene-1,7-dioate isomerase: EPZ47_13775, EPZ47_13780.

## Reaction sequence 6
(1) beta-D-Glucose 6-phosphate <=> D-Glucono-1,5-lactone 6-phosphate. Reaction R02736 (zwf, EPZ47_13455), as in step 1 of reaction sequence 1.
(2) D-Glucono-1,5-lactone 6-phosphate <=> 6-Phospho-D-gluconate. Reaction R02035 (pgl, EPZ47_12720), as in step 2 of reaction sequence 1.
(3) 6-Phospho-D-gluconate <=> 2-Dehydro-3-deoxy-6-phospho-D-gluconate. 6-Phospho-D-gluconate <=> 2-Dehydro-3-deoxy-6-phospho-D-gluconate + H2O (R02036, EC 4.2.1.12). Catalysed by phosphogluconate dehydratase: EPZ47_06600.
(4) 2-Dehydro-3-deoxy-6-phospho-D-gluconate <=> D-Glyceraldehyde 3-phosphate + Pyruvate (R05605, EC 4.1.2.14). Catalysed by 2-dehydro-3-deoxyphosphogluconate aldolase / (4S)-4-hydroxy-2-oxoglutarate aldolase: EPZ47_06675.

## Reaction sequence 7
(1) Sulfate <=> Adenylyl sulfate. ATP + Sulfate <=> Diphosphate + Adenylyl sulfate (R00529, EC 2.7.7.4). Catalysed by bifunctional enzyme CysN/CysC: cysN (EPZ47_04605); sulfate adenylyltransferase subunit 2: cysD (EPZ47_04600).
(2) Adenylyl sulfate <=> 3'-Phosphoadenylyl sulfate. ATP + Adenylyl sulfate <=> ADP + 3'-Phosphoadenylyl sulfate (R00509, EC 2.7.1.25). Catalysed by adenylylsulfate kinase: cysC (EPZ47_02490); bifunctional enzyme CysN/CysC: cysN.
(3) 3'-Phosphoadenylyl sulfate <=> Sulfite. Thioredoxin + 3'-Phosphoadenylyl sulfate <=> Thioredoxin disulfide + Sulfite + Adenosine 3',5'-bisphosphate (R02021, EC 1.8.4.8). Catalysed by phosphoadenosine phosphosulfate reductase: EPZ47_20095.
(4) Sulfite <=> Hydrogen sulfide. Hydrogen sulfide + 3 NADP+ + 3 H2O <=> Sulfite + 3 NADPH + 3 H+ (R00858, EC 1.8.1.2). Catalysed by sulfite reductase (NADPH) flavoprotein alpha-component: EPZ47_04210, EPZ47_16790; sulfite reductase (NADPH) hemoprotein beta-component: EPZ47_10530.

## Reaction sequence 8
(1) Nitrate <=> Nitrite. Reaction R00798 (EPZ47_13090, narH, EPZ47_09150, narI), as in step 1 of reaction sequence 4.
(2) Nitrite <=> Ammonia. Ammonia + 3 NAD+ + 2 H2O <=> Nitrite + 3 NADH + 3 H+ (R00787, EC 1.7.1.15, 1.7.1.4). Catalysed by nitrite reductase (NADH) large subunit: EPZ47_14340; nitrite reductase (NADH) small subunit: nirD (EPZ47_14345); nitrite reductase [NAD(P)H] small subunit: nirD (EPZ47_09155); nitrite reductase [NAD(P)H] large subunit: EPZ47_09160. Alternatively: Ammonia + 3 NADP+ + 2 H2O <=> Nitrite + 3 NADPH + 3 H+ (R00789, EC 1.7.1.4). Catalysed by nitrite reductase [NAD(P)H] small subunit: nirD; nitrite reductase [NAD(P)H] large subunit: EPZ47_09160.

## Reaction sequence 9 (genes listed for only part of it)
(1) CO2 + D-Ribulose 1,5-bisphosphate <=> 3-Phospho-D-glycerate. Reaction R00024. No gene is listed for this step.
(2) 3-Phospho-D-glycerate <=> 3-Phospho-D-glyceroyl phosphate. ATP + 3-Phospho-D-glycerate <=> ADP + 3-Phospho-D-glyceroyl phosphate (R01512, EC 2.7.2.3). Catalysed by phosphoglycerate kinase: EPZ47_27760.
(3) 3-Phospho-D-glyceroyl phosphate <=> D-Glyceraldehyde 3-phosphate. D-Glyceraldehyde 3-phosphate + Orthophosphate + NAD+ <=> 3-Phospho-D-glyceroyl phosphate + NADH + H+ (R01061, EC 1.2.1.12). Catalysed by glyceraldehyde 3-phosphate dehydrogenase (phosphorylating): gap (EPZ47_06595), EPZ47_09550.
(4) D-Glyceraldehyde 3-phosphate <=> Glycerone phosphate (R01015, EC 5.3.1.1). Catalysed by triosephosphate isomerase (TIM): EPZ47_04080.
(5) D-Glyceraldehyde 3-phosphate + Glycerone phosphate <=> D-Fructose 1,6-bisphosphate. D-Fructose 1,6-bisphosphate <=> Glycerone phosphate + D-Glyceraldehyde 3-phosphate (R01068, EC 4.1.2.13). Catalysed by fructose-bisphosphate aldolase, class II: fba (EPZ47_27740).
(6) D-Fructose 1,6-bisphosphate <=> D-Fructose 6-phosphate. D-Fructose 1,6-bisphosphate + H2O <=> D-Fructose 6-phosphate + Orthophosphate (R00762, EC 3.1.3.11). Catalysed by fructose-1,6-bisphosphatase I: EPZ47_01730.
(7) D-Fructose 6-phosphate + D-Glyceraldehyde 3-phosphate <=> D-Erythrose 4-phosphate + D-Xylulose 5-phosphate. Reaction R01067 (tkt), as in step 8 of reaction sequence 1.
(8) D-Erythrose 4-phosphate + Glycerone phosphate <=> Sedoheptulose 1,7-bisphosphate. Sedoheptulose 1,7-bisphosphate <=> Glycerone phosphate + D-Erythrose 4-phosphate (R01829, EC 4.1.2.13). Catalysed by fructose-bisphosphate aldolase, class II: fba.
(9) From the product of step 7: D-Erythrose 4-phosphate + D-Fructose 6-phosphate <=> Sedoheptulose 7-phosphate + D-Glyceraldehyde 3-phosphate. Reaction R08575 (tal), as in step 7 of reaction sequence 1.
(10) From the product of step 8: Sedoheptulose 1,7-bisphosphate <=> Sedoheptulose 7-phosphate. Reaction R01845. No gene is listed for this step.
(11) Sedoheptulose 7-phosphate + D-Glyceraldehyde 3-phosphate <=> D-Ribose 5-phosphate + D-Xylulose 5-phosphate. Reaction R01641 (tkt), as in step 6 of reaction sequence 1.
(12) D-Ribose 5-phosphate <=> D-Ribulose 5-phosphate. Reaction R01056 (rpiA), as in step 5 of reaction sequence 1.
(13) From the product of step 11: D-Xylulose 5-phosphate <=> D-Ribulose 5-phosphate. Reaction R01529 (EPZ47_27020), as in step 4 of reaction sequence 1.
(14) D-Ribulose 5-phosphate <=> D-Ribulose 1,5-bisphosphate. Reaction R01523. No gene is listed for this step.

## Reaction sequence 10 (genes listed for only part of it)
(1) Acetyl-CoA <=> Pyruvate. Reaction R01196 or R10866. No gene is listed for this step.
(2) Pyruvate <=> Phosphoenolpyruvate. ATP + Pyruvate + H2O <=> AMP + Phosphoenolpyruvate + Orthophosphate (R00199, EC 2.7.9.2). Catalysed by pyruvate, water dikinase: EPZ47_09105.
(3) Phosphoenolpyruvate <=> Oxaloacetate. Orthophosphate + Oxaloacetate <=> H2O + Phosphoenolpyruvate + CO2 (R00345, EC 4.1.1.31). Catalysed by phosphoenolpyruvate carboxylase: EPZ47_05615.
- Alternative to steps 2-3: Pyruvate <=> Oxaloacetate. ATP + Pyruvate + HCO3- <=> ADP + Orthophosphate + Oxaloacetate (R00344, EC 6.4.1.1). Catalysed by pyruvate carboxylase subunit A: EPZ47_29590; pyruvate carboxylase subunit B: oadA (EPZ47_29585).
(4) Oxaloacetate <=> (S)-Malate. Reaction R00342. No gene is listed for this step.
(5) (S)-Malate <=> Fumarate. Reaction R01082 (EPZ47_23720, EPZ47_04460, EPZ47_08310), as in step 7 of reaction sequence 3.
(6) Fumarate <=> Succinate. Reaction R02164 (EPZ47_20990, EPZ47_20985, sdhC, sdhD), as in step 6 of reaction sequence 3.
(7) Succinate <=> Succinyl-CoA. ATP + Succinate + CoA <=> ADP + Orthophosphate + Succinyl-CoA (R00405, EC 6.2.1.5). Catalysed by succinyl-CoA synthetase alpha subunit: sucD (EPZ47_20960); succinyl-CoA synthetase beta subunit: EPZ47_20965.
(8) Succinyl-CoA <=> 2-Oxoglutarate. Reaction R01197. No gene is listed for this step.
(9) 2-Oxoglutarate <=> Isocitrate. Isocitrate + NADP+ <=> 2-Oxoglutarate + CO2 + NADPH + H+ (R00267, EC 1.1.1.42). Catalysed by isocitrate dehydrogenase: EPZ47_18160, EPZ47_18170.
(10) Isocitrate <=> cis-Aconitate. Isocitrate <=> cis-Aconitate + H2O (R01900, EC 4.2.1.3). Catalysed by aconitate hydratase: acnA; aconitate hydratase 2 / 2-methylisocitrate dehydratase: acnB.
(11) cis-Aconitate <=> Citrate. Citrate <=> cis-Aconitate + H2O (R01325, EC 4.2.1.3). Catalysed by aconitate hydratase: acnA; aconitate hydratase 2 / 2-methylisocitrate dehydratase: acnB.
(12) Citrate <=> (3S)-Citryl-CoA. Reaction R01322. No gene is listed for this step.
(13) (3S)-Citryl-CoA <=> Oxaloacetate + Acetyl-CoA. Reaction R00354. No gene is listed for this step.

## Reaction sequence 11 (genes listed for only part of it)
(1) Glycine <=> L-Serine. 5,10-Methylenetetrahydrofolate + Glycine + H2O <=> Tetrahydrofolate + L-Serine (R00945, EC 2.1.2.1). Catalysed by glycine hydroxymethyltransferase: EPZ47_25620, EPZ47_27485.
(2) L-Serine <=> Hydroxypyruvate. Reaction R00588. No gene is listed for this step.
(3) Hydroxypyruvate <=> D-Glycerate. D-Glycerate + NAD+ <=> Hydroxypyruvate + NADH + H+ (R01388, EC 1.1.1.29, 1.1.1.81). Catalysed by glycerate dehydrogenase: EPZ47_24675; glyoxylate/hydroxypyruvate/2-ketogluconate reductase: EPZ47_04840; glyoxylate/hydroxypyruvate reductase: EPZ47_17800.
(4) D-Glycerate <=> 2-Phospho-D-glycerate. D-Glycerate + ATP <=> 2-Phospho-D-glycerate + ADP (R08572, EC 2.7.1.165). Catalysed by glycerate 2-kinase: EPZ47_11870; glycerate 2-kinase: EPZ47_21065.
(5) 2-Phospho-D-glycerate <=> Phosphoenolpyruvate. 2-Phospho-D-glycerate <=> Phosphoenolpyruvate + H2O (R00658, EC 4.2.1.11). Catalysed by enolase 1/2/3: EPZ47_05860.
(6) Phosphoenolpyruvate <=> Oxaloacetate. Reaction R00345 (EPZ47_05615), as in step 3 of reaction sequence 10.
(7) Oxaloacetate <=> (S)-Malate. Reaction R00342. No gene is listed for this step.
(8) (S)-Malate <=> L-Malyl-CoA. Reaction R01256. No gene is listed for this step.
(9) L-Malyl-CoA <=> Glyoxylate. Reaction R00473. No gene is listed for this step.
(10) Glyoxylate <=> Glycine. Reaction R00588. No gene is listed for this step.

## Reaction sequence 12 (genes listed for only part of it)
(1) Nicotinate <=> 6-Hydroxynicotinate. Nicotinate + H2O + 2 Ferricytochrome <=> 6-Hydroxynicotinate + 2 Ferrocytochrome + 2 H+ (R09473, EC 1.17.2.1). Catalysed by nicotinate dehydrogenase subunit A: EPZ47_17400; nicotinate dehydrogenase subunit B: EPZ47_17405.
(2) 6-Hydroxynicotinate <=> 2,5-Dihydroxypyridine. Reaction R08764. No gene is listed for this step.
(3) 2,5-Dihydroxypyridine <=> N-Formylmaleamic acid. 2,5-Dihydroxypyridine + Oxygen <=> N-Formylmaleamic acid (R09125, EC 1.13.11.9). Catalysed by 2,5-dihydroxypyridine 5,6-dioxygenase: EPZ47_21845.
(4) N-Formylmaleamic acid <=> Maleamate. N-Formylmaleamic acid + H2O <=> Maleamate + Formate (R09126, EC 3.5.1.106). Catalysed by N-formylmaleamate deformylase: EPZ47_21850.
(5) Maleamate <=> Maleic acid. Maleic acid + Ammonia <=> Maleamate + H2O (R03540, EC 3.5.1.107). Catalysed by maleamate amidohydrolase: EPZ47_21840.
(6) Maleic acid <=> Fumarate (R01087, EC 5.2.1.1). Catalysed by maleate isomerase: EPZ47_21855.

## Reaction sequence 13
(1) (R,S)-Nicotine <=> N-Methylmyosmine. Nicotine + 2 Ferricytochrome c <=> N-Methylmyosmine + 2 Ferrocytochrome c + 2 H+ (R11175, EC 1.4.2.2). Catalysed by nicotine dehydrogenase: EPZ47_21960.
(2) N-Methylmyosmine => Pseudooxynicotine. N-Methylmyosmine + H2O <=> Pseudooxynicotine (R11176). Non-enzymatic.
(3) Pseudooxynicotine <=> 4-Oxo-1-(3-pyridyl)-1-butanone. Pseudooxynicotine + H2O + 2 Ferricytochrome c <=> 4-Oxo-1-(3-pyridyl)-1-butanone + Methylamine + 2 Ferrocytochrome c + 2 H+ (R10103, EC 1.4.2.3). Catalysed by pseudooxynicotine dehydrogenase: EPZ47_21950.
(4) 4-Oxo-1-(3-pyridyl)-1-butanone <=> 3-Succinoylpyridine. 4-Oxo-1-(3-pyridyl)-1-butanone + NADP+ + H2O <=> 3-Succinoylpyridine + NADPH + H+ (R10105, EC 1.2.1.83). Catalysed by 3-succinoylsemialdehyde-pyridine dehydrogenase: EPZ47_21945.
(5) 3-Succinoylpyridine <=> 6-Hydroxy-3-succinoylpyridine. 3-Succinoylpyridine + H2O + Acceptor <=> 6-Hydroxy-3-succinoylpyridine + Reduced acceptor (R11179, EC 1.5.99.-). Catalysed by 3-succinoylpyridine monooxygenase subunit C: EPZ47_21930.
(6) 6-Hydroxy-3-succinoylpyridine <=> 2,5-Dihydroxypyridine + Succinate semialdehyde. 6-Hydroxy-3-succinoylpyridine + 2 NADH + 2 H+ + Oxygen <=> 2,5-Dihydroxypyridine + Succinate semialdehyde + 2 NAD+ + H2O (R09472, EC 1.14.13.163). Catalysed by 6-hydroxy-3-succinoylpyridine 3-monooxygenase: EPZ47_21865.

## Reaction sequence 14 (genes listed for only part of it)
(1) L-Lysine <=> Cadaverine. Reaction R00462. No gene is listed for this step.
(2) Cadaverine <=> 5-Aminopentanal. Cadaverine + 2-Oxoglutarate <=> 5-Aminopentanal + L-Glutamate (R12214, EC 2.6.1.82). Catalysed by putrescine aminotransferase: EPZ47_23430.
(3) 5-Aminopentanal <=> 5-Aminopentanoate. 5-Aminopentanal + NAD+ + H2O <=> 5-Aminopentanoate + NADH + H+ (R12215, EC 1.2.1.19). Catalysed by aminobutyraldehyde dehydrogenase: EPZ47_05490, EPZ47_05515, EPZ47_10880.
(4) 5-Aminopentanoate <=> 5-Oxopentanoate. Reaction R02274 (gabT, EPZ47_00770), as in step 3 of reaction sequence 2.
(5) 5-Oxopentanoate <=> Glutarate. Reaction R02401 (EPZ47_00765, EPZ47_10905, EPZ47_11330, EPZ47_17820, EPZ47_23815), as in step 4 of reaction sequence 2.
(6) Glutarate + 2-Oxoglutarate <=> (S)-2-Hydroxyglutarate + Succinate. Reaction R12216. No gene is listed for this step.
(7) (S)-2-Hydroxyglutarate <=> 2-Oxoglutarate. Reaction R12217. No gene is listed for this step.

## Reaction sequence 15 (genes listed for only part of it)
(1) L-Aspartate <=> 4-Phospho-L-aspartate. ATP + L-Aspartate <=> ADP + 4-Phospho-L-aspartate (R00480, EC 2.7.2.4). Catalysed by aspartate kinase: EPZ47_22815.
(2) 4-Phospho-L-aspartate <=> L-Aspartate 4-semialdehyde. L-Aspartate 4-semialdehyde + Orthophosphate + NADP+ <=> 4-Phospho-L-aspartate + NADPH + H+ (R02291, EC 1.2.1.11). Catalysed by aspartate-semialdehyde dehydrogenase: asd (EPZ47_19470).
(3) L-Aspartate 4-semialdehyde <=> L-2,4-Diaminobutanoate. L-Glutamate + L-Aspartate 4-semialdehyde <=> 2-Oxoglutarate + L-2,4-Diaminobutanoate (R06977, EC 2.6.1.76). Catalysed by diaminobutyrate-2-oxoglutarate transaminase: EPZ47_09075, EPZ47_16255, EPZ47_17665.
(4) L-2,4-Diaminobutanoate <=> N(gamma)-Acetyldiaminobutyrate. Reaction R06978. No gene is listed for this step.
(5) N(gamma)-Acetyldiaminobutyrate <=> Ectoine. Reaction R06979. No gene is listed for this step.

## Further reactions
- Acetyl-CoA <=> Malonyl-CoA. ATP + Acetyl-CoA + HCO3- <=> ADP + Orthophosphate + Malonyl-CoA (R00742, EC 6.4.1.2). Catalysed by acetyl-CoA carboxylase, biotin carboxylase subunit: accC (EPZ47_03200); acetyl-CoA carboxylase carboxyl transferase subunit alpha: EPZ47_05840; acetyl-CoA carboxylase carboxyl transferase subunit beta: EPZ47_19445; acetyl-CoA carboxylase biotin carboxyl carrier protein: EPZ47_03205; acetyl-CoA/propionyl-CoA/long-chain acyl-CoA carboxylase, biotin carboxylase, biotin carboxyl carrier protein: EPZ47_25845.
- 3-Hydroxypropionyl-CoA <=> Propenoyl-CoA. 3-Hydroxypropionyl-CoA <=> Propenoyl-CoA + H2O (R03045, EC 4.2.1.17). Catalysed by enoyl-CoA hydratase: EPZ47_14495; 3-hydroxyacyl-CoA dehydrogenase / enoyl-CoA hydratase / 3-hydroxybutyryl-CoA epimerase: EPZ47_20260; 3-hydroxyacyl-CoA dehydrogenase / enoyl-CoA hydratase / 3-hydroxybutyryl-CoA epimerase / enoyl-CoA isomerase: fadB.
- Propenoyl-CoA <=> Propanoyl-CoA. Propanoyl-CoA + NADP+ <=> Propenoyl-CoA + NADPH + H+ (R00919, EC 1.3.1.-). Catalysed by acrylyl-CoA reductase (NADPH): EPZ47_15535.

This pathway is Microbial metabolism in diverse environments - Pseudomonas viciae.
KEGG pathway pvk01120
Class: Pathway map
